BT (cumbof/muODE): S-methyl-5-thio-alpha-D-ribose 1-phosphate degradation III
Organism: an organism or community that the file does not name
3 reactions and 4 genes.

- MTTL + O-Acetyl-L-homoserine => H+ + L-Methionine + Acetate in the cytosol. O-acetyl-L-homoserine:methanethiol 3-amino-3-carboxypropyltransferase (EC 2.5.1.49), encoded by CP092641_1_246 or CP092641_1_4664. KEGG R00651; MetaNetX MNXR95634.
- O-Acetyl-L-homoserine + H2S => Homocysteine + Acetate in the cytosol. O-acetyl-L-homoserine:hydrogen sulfide S-(3-amino-3-carboxypropyl)transferase (EC 2.5.1.49), encoded by CP092641_1_246 or CP092641_1_4664. KEGG R01287; MetaNetX MNXR95631.
- O-Acetyl-L-serine + H2S2O3 + trdrd => H+ + Acetate + L-Cysteine + Sulfite + trdox in the cytosol. O3-acetyl-L-serine:thiosulfate 2-amino-2-carboxyethyltransferase (reducing, L-cysteine-forming) (EC 2.5.1.49), encoded by CP092641_1_246 or CP092641_1_4596 or CP092641_1_4664 or CP092641_1_952. KEGG R04859; MetaNetX MNXR95636.